# beta-Alanine metabolism - Erythrobacter sp. SDW2
KEGG pathway erys00410
Organism: Erythrobacter sp. SDW2 (Prokaryotes > Bacteria > Alphaproteobacteria > Erythrobacter)
Derived from the reference map by orthology, which does not show that the pathway is active here.
Only part of this genome's gene assignments is listed here.
Class: Metabolism > Metabolism of other amino acids

[Reactions]
Propenoyl-CoA <=> 3-Hydroxypropionyl-CoA. 3-Hydroxypropionyl-CoA <=> Propenoyl-CoA + H2O (R03045, EC 4.2.1.17). Catalysed by enoyl-CoA hydratase: LY632_13780.
beta-Alanine => Pantothenate. ATP + (R)-Pantoate + beta-Alanine <=> AMP + Diphosphate + Pantothenate (R02473, EC 6.3.2.1). Catalysed by pantoate--beta-alanine ligase: panC (LY632_03295).
